AGORA2 Bacillus cereus BDRD Cer4: Galactose metabolism
Organism: Bacillus cereus BDRD Cer4
8 reactions and 21 genes.

reaction | equation | compartment | EC | gene rule | PMID
2-dehydro-3-deoxy-6-phosphogalactonate aldolase | 2-Dehydro-3-deoxy-D-galactonate 6-phosphate <-> Glyceraldehyde 3-phosphate + Pyruvate | cytosol | 4.1.2.21 | WP_000358062.1 or BCERE0015_RS00115 | -
Galactose-1-Phosphate Uridylyltransferase | D-galactopyranose 1-phosphate + H+ + UTP <-> Diphosphate + UDP-D-galactose(2-) | cytosol | 2.7.7.10, 2.7.7.64 | BCERE0015_RS01090 | -
UDPglucose 4-Epimerase | UDPglucose <-> UDP-D-galactose(2-) | cytosol | 5.1.3.2 | WP_000723125.1 or BCERE0015_RS01410 or WP_000996539.1 or WP_001230819.1 or WP_002164601.1 or WP_000037020.1 or BCERE0015_RS25605 or BCERE0015_RS25565 or BCERE0015_RS15930 or BCERE0015_RS26415 | -
UTP-Glucose-1-Phosphate Uridylyltransferase | D-Glucose 1-phosphate + H+ + UTP <-> Diphosphate + UDPglucose | cytosol | 2.7.7.9 | WP_000757832.1 or WP_002097988.1 or BCERE0015_RS23890 or BCERE0015_RS25625 | -
3-Ketolactose galactohydrolase | 3-Ketolactose + H2O <-> 3-Keto-beta-D-galactose + beta D-glucose | cytosol | - | BCERE0015_RS01405 or BCERE0015_RS27335 | -
b-galactosidase | H2O + Lactose -> D-Galactose + D-glucose | cytosol | 3.2.1.23 | (BCERE0015_RS27335 or BCERE0015_RS01405) or (BCERE0015_RS01405 or BCERE0015_RS27335) | -
L-galactose:NAD+ 1-oxidoreductase | L-Galactose + NAD+ <-> L-Galactono-1,4-lactone + H+ + NADH | cytosol | - | WP_000747210.1 | -
1,4-Lactone hydroxyacylhydrolase | 1,4-Lactone + H2O <-> 4-Hydroxyacid + H+ | cytosol | - | WP_001254073.1 | -